One subsystem of 747.973 (emmamglass/PATHGENN), a genome-scale metabolic model of Pasteurella multocida: 25 reactions and 35 genes.
The model file names no subsystems; reactions are grouped by the subsystem or pathway that their identifiers have in BiGG, VMH, KEGG or MetaCyc, so a group may be only a fragment of its pathway.
The model names genes by KEGG entries, such as masy:DPH57_25640. These are probably homologs, not this organism's own genes.

1. Protein-N(pai)-phosphohistidine:sugar N(pai)-phosphotransferase, EC 2.7.1.69
   Protein N-pros-phosphohistidine + ALPHA-D-GLUCOSE <-> Protein histidine + 6-O-phosphonato-alpha-D-glucopyranose  (cytosol)
   Genes: pdag:4362423_01646 or pdag:4362423_00570

2. Protein-N(pai)-phosphohistidine:sugar N(pai)-phosphotransferase, EC 2.7.1.69
   Salicin + Protein N-pros-phosphohistidine <-> Salicin-6P + Protein histidine  (cytosol)
   Genes: pdag:4362423_00570

3. Protein-N(pai)-phosphohistidine:sugar N(pai)-phosphotransferase, EC 2.7.1.69
   Ursin + Protein N-pros-phosphohistidine <-> Arbutin-6P + Protein histidine  (cytosol)
   Genes: pdag:4362423_00570

4. ATP:alpha-D-glucose 6-phosphotransferase, EC 2.7.1.1, 2.7.1.2
   ATP + ALPHA-D-GLUCOSE <-> ADP + H+ + 6-O-phosphonato-alpha-D-glucopyranose  (cytosol)
   Genes: masy:DPH57_25640 or bmur:ABE28_002845 or myl:C3E77_01360 or csq:CSCA_3244

5. RXN-6182, EC 5.3.1.9
   6-O-phosphonato-alpha-D-glucopyranose <-> 6-O-phosphonato-beta-D-fructofuranose  (cytosol)
   Genes: pdag:4362423_00879

6. D-fructose 1,6-diphosphatase, EC 3.1.3.11
   H2O + 1,6-di-O-phosphonato-beta-D-fructofuranose <-> Phosphate + 6-O-phosphonato-beta-D-fructofuranose  (cytosol)
   Genes: pdag:4362423_01282 or pdag:4362423_01796

7. 6-phosphofructokinase, EC 2.7.1.11
   ATP + 6-O-phosphonato-beta-D-fructofuranose <-> ADP + H+ + 1,6-di-O-phosphonato-beta-D-fructofuranose  (cytosol)
   Genes: pdag:4362423_00363

8. 1,6-Diphosphofructose aldolase, EC 4.1.2.13
   1,6-di-O-phosphonato-beta-D-fructofuranose <-> Glycerone-phosphate + Glyceraldehyde3-phosphate  (cytosol)
   Genes: pdag:4362423_02014 or pdag:4362423_01916 or dov:DSCO28_33870

9. Triosephosphate Isomerase, EC 5.3.1.1
   Glyceraldehyde3-phosphate <-> Glycerone-phosphate  (cytosol)
   Genes: pdag:4362423_01584

10. 3-phosphoglyceraldehyde dehydrogenase, EC 1.2.1.12, 1.2.1.59
   NAD + Phosphate + Glyceraldehyde3-phosphate <-> NADH + H+ + 1,3-Bisphospho-D-glycerate  (cytosol)
   Genes: pdag:4362423_01274

11. 3-PGK, EC 2.7.2.3
   ATP + 3-Phosphoglycerate <-> 1,3-Bisphospho-D-glycerate + ADP  (cytosol)
   Genes: dsd:GD606_04755 or pdag:4362423_02012

12. Phosphoglucomutase, EC 5.4.2.2, 5.4.2.5
   Glucose-1-phosphate <-> D-glucose-6-phosphate  (cytosol)
   Genes: salx:SALLE_v1c03860

13. Glucose-6-Phosphate Isomerase, EC 5.1.3.15, 5.3.1.9
   D-glucose-6-phosphate <-> beta-D-Glucose 6-phosphate  (cytosol)
   Genes: pdag:4362423_00692 or stek:AXG53_18125 or pdag:4362423_00879 or pdag:4362423_00734

14. Glucokinase, EC 2.7.1.1, 2.7.1.2
   ATP + beta-D-Glucose <-> ADP + H+ + beta-D-Glucose 6-phosphate  (cytosol)
   Genes: masy:DPH57_25640 or bmur:ABE28_002845 or myl:C3E77_01360 or csq:CSCA_3244

15. Glucose-6-Phosphate Isomerase, EC 5.3.1.9
   beta-D-Glucose 6-phosphate <-> D-fructose-6-phosphate  (cytosol)
   Genes: pdag:4362423_00879

16. 2-Phospho-D-glycerate 2,3-phosphomutase, EC 5.4.2.1, 5.4.2.11, 5.4.2.12
   3-Phosphoglycerate <-> 2-Phospho-D-glycerate  (cytosol)
   Genes: pdag:4362423_01830

17. 14-3-2-protein, EC 4.2.1.11
   2-Phospho-D-glycerate <-> H2O + Phosphoenolpyruvate  (cytosol)
   Genes: pdag:4362423_02061

18. ATP:pyruvate 2-O-phosphotransferase, EC 2.7.1.40
   ADP + Phosphoenolpyruvate + H+ <-> ATP + Pyruvate  (cytosol)
   Genes: pdag:4362423_00790

19. pyruvate dehydrogenase E1 component alpha subunit, EC 1.2.4.1, 2.2.1.6, 4.1.1.1
   Pyruvate + TPP + H+ -> CO2 + 2-Hydroxyethyl-ThPP  (cytosol)
   Genes: pdag:4362423_01663 or pdag:4362423_01063 or pdag:4362423_01664 or pdag:4362423_01064 or pdag:4362423_00571

20. 2-(alpha-Hydroxyethyl)thiamine diphosphate:lipoamide, EC 1.2.4.1
   Lipoamide + 2-Hydroxyethyl-ThPP <-> TPP + S-Acetyldihydrolipoamide  (cytosol)
   Genes: pdag:4362423_00571

21. DIHYDLIPACETRANS-RXN, EC 2.3.1.12
   Dihydrolipoamide + Acetyl-CoA <-> S-Acetyldihydrolipoamide + CoA  (cytosol)
   Genes: dca:Desca_0775 or pdag:4362423_00572

22. ATP:oxaloacetate carboxy-lyase (transphosphorylating), EC 4.1.1.49
   ATP + Oxaloacetate <-> ADP + CO2 + Phosphoenolpyruvate  (cytosol)
   Genes: pdag:4362423_01724

23. Enzyme N6-(Dihydrolipoyl)Lysine:Nad+ Oxidoreductase; Dihydrolipoyl Dehydrogenase, EC 1.8.1.4
   Dihydrolipoamide-E + NAD <-> Enzyme N6-(lipoyl)lysine + NADH + H+  (cytosol)
   Genes: pdag:4362423_00573

24. ALCOHOL-DEHYDROG-RXN, EC 1.1.1.1, 1.1.1.71
   Ethanol + NAD <-> NADH + H+ + Acetaldehyde  (cytosol)
   Genes: pdag:4362423_01775

25. Aldose 1-epimerase, EC 5.1.3.3
   D-Glucose <-> beta-D-Glucose  (cytosol)
   Genes: pdag:4362423_01214

Genes: pdag:4362423_01646, pdag:4362423_00570, pdag:4362423_02014, pdag:4362423_01916, dov:DSCO28_33870, pdag:4362423_01663, pdag:4362423_01063, pdag:4362423_01664, pdag:4362423_01064, pdag:4362423_00571, masy:DPH57_25640, bmur:ABE28_002845, myl:C3E77_01360, csq:CSCA_3244, pdag:4362423_01584, salx:SALLE_v1c03860, pdag:4362423_00692, stek:AXG53_18125, pdag:4362423_00879, pdag:4362423_00734, pdag:4362423_01830, dsd:GD606_04755, pdag:4362423_02012, pdag:4362423_01282, pdag:4362423_01796, dca:Desca_0775, pdag:4362423_00572, pdag:4362423_00573, pdag:4362423_00790, pdag:4362423_01724, pdag:4362423_00363, pdag:4362423_01775, pdag:4362423_01274, pdag:4362423_01214, pdag:4362423_02061

Subsystem: Glycolysis / Gluconeogenesis